Cardiolipin Biosynthesis CL(18:0/22:5(7Z,10Z,13Z,16Z,19Z)/22:5(7Z,10Z,13Z,16Z,19Z)/22:6(4Z,7Z,10Z,13Z,16Z,19Z)) (SMP0028375, PW029252)

Organism: Homo sapiens
Category: Metabolic

Description
Cardiolipin (CL) is an important component of the inner mitochondrial membrane where it constitutes about 20% of the total lipid composition. It is essential for the optimal function of numerous enzymes that are involved in mitochondrial energy metabolism. (Wikipedia) Cardiolipin biosynthesis occurs mainly in the mitochondria, but there also exists an alternative synthesis route for CDP-diacylglycerol that takes place in the endoplasmic reticulum. This second route may supplement this pathway. All membrane-localized enzymes are coloured dark green in the image. First, dihydroxyacetone phosphate (or glycerone phosphate) from glycolysis is used by the cytosolic enzyme glycerol-3-phosphate dehydrogenase [NAD(+)] to synthesize sn-glycerol 3-phosphate. Second, the mitochondrial outer membrane enzyme glycerol-3-phosphate acyltransferase esterifies an acyl-group to the sn-1 position of sn-glycerol 3-phosphate to form 1-acyl-sn-glycerol 3-phosphate (lysophosphatidic acid or LPA). Third, the enzyme 1-acyl-sn-glycerol-3-phosphate acyltransferase converts LPA into phosphatidic acid (PA or 1,2-diacyl-sn-glycerol 3-phosphate) by esterifying an acyl-group to the sn-2 position of the glycerol backbone. PA is then transferred to the inner mitochondrial membrane to continue cardiolipin synthesis. Fourth, magnesium-dependent phosphatidate cytidylyltransferase catalyzes the conversion of PA into CDP-diacylglycerol. Fifth, CDP-diacylglycerol--glycerol-3-phosphate 3-phosphatidyltransferase synthesizes phosphatidylglycerophosphate (PGP). Sixth, phosphatidylglycerophosphatase and protein-tyrosine phosphatase dephosphorylates PGP to form phosphatidylglycerol (PG). Last, cardiolipin synthase catalyzes the synthesis of cardiolipin by transferring a phosphatidyl group from a second CDP-diacylglycerol to PG. It requires a divalent metal cation cofactor.

Reactions and transport
1. NADH + Dihydroxyacetone phosphate + Hydrogen Ion => NAD + Glycerol 3-phosphate; enzyme: Glycerol-3-phosphate dehydrogenase [NAD(+)], cytoplasmic (GPD1)
2. Stearoyl-CoA + Glycerol 3-phosphate => Coenzyme A + LPA(18:0/0:0); enzyme: Glycerol-3-phosphate acyltransferase 1, mitochondrial (GPAM)
3. Clupanodonoyl-CoA + LPA(18:0/0:0) => Coenzyme A + PA(18:0/22:5(7Z,10Z,13Z,16Z,19Z)); enzyme: 1-acyl-sn-glycerol-3-phosphate acyltransferase epsilon (AGPAT5)
4. PA(18:0/22:5(7Z,10Z,13Z,16Z,19Z)) + Cytidine triphosphate => CDP-DG(18:0/22:5(7Z,10Z,13Z,16Z,19Z)) + Pyrophosphate; enzyme: Phosphatidate cytidylyltransferase 2 (CDS2); EC 2.7.7.41
5. CDP-DG(18:0/22:5(7Z,10Z,13Z,16Z,19Z)) + Glycerol 3-phosphate => Cytidine monophosphate + PGP(18:0/22:5(7Z,10Z,13Z,16Z,19Z)); enzyme: CDP-diacylglycerol--glycerol-3-phosphate 3-phosphatidyltransferase, mitochondrial (PGS1); EC 2.7.8.5
6. Water + PGP(18:0/22:5(7Z,10Z,13Z,16Z,19Z)) => PG(18:0/22:5(7Z,10Z,13Z,16Z,19Z)) + Phosphate; enzyme: Phosphatidylglycerophosphatase and protein-tyrosine phosphatase 1 (PTPMT1)
7. PG(18:0/22:5(7Z,10Z,13Z,16Z,19Z)) + CDP-DG(22:5(7Z,10Z,13Z,16Z,19Z)/22:6(4Z,7Z,10Z,13Z,16Z,19Z)) => Cytidine monophosphate + CL(18:0/22:5(7Z,10Z,13Z,16Z,19Z)/22:5(7Z,10Z,13Z,16Z,19Z)/22:6(4Z,7Z,10Z,13Z,16Z,19Z)); enzyme: Cardiolipin synthase (CRLS1)

Linked pathways
Glycolysis via Dihydroxyacetone phosphate

Proteins
Phosphatidate cytidylyltransferase 2 (CDS2, O95674); Cardiolipin synthase (CRLS1, Q9UJA2); CDP-diacylglycerol--glycerol-3-phosphate 3-phosphatidyltransferase, mitochondrial (PGS1, Q32NB8); Glycerol-3-phosphate acyltransferase 1, mitochondrial (GPAM, Q9HCL2); Glycerol-3-phosphate dehydrogenase [NAD(+)], cytoplasmic (GPD1, P21695); Phosphatidylglycerophosphatase and protein-tyrosine phosphatase 1 (PTPMT1, Q8WUK0); 1-acyl-sn-glycerol-3-phosphate acyltransferase epsilon (AGPAT5, Q9NUQ2)

Metabolites
CDP-DG(18:0/22:5(7Z,10Z,13Z,16Z,19Z)); CDP-DG(22:5(7Z,10Z,13Z,16Z,19Z)/22:6(4Z,7Z,10Z,13Z,16Z,19Z)); CL(18:0/22:5(7Z,10Z,13Z,16Z,19Z)/22:5(7Z,10Z,13Z,16Z,19Z)/22:6(4Z,7Z,10Z,13Z,16Z,19Z)); Clupanodonoyl-CoA; Coenzyme A; Cytidine monophosphate; Cytidine triphosphate; Dihydroxyacetone phosphate; Glycerol 3-phosphate; Hydrogen Ion; LPA(18:0/0:0); NAD; NADH; PA(18:0/22:5(7Z,10Z,13Z,16Z,19Z)); PG(18:0/22:5(7Z,10Z,13Z,16Z,19Z)); PGP(18:0/22:5(7Z,10Z,13Z,16Z,19Z)); Phosphate; Pyrophosphate; Stearoyl-CoA; Water

References
PMID 16678169, PMID 21173190, PMID 22409430, PMID 18238778, PMID 16460752, PMID 24549054, PMID 7772607, PMID 14702039, PMID 17974005